Glutamate metabolism in Bifidobacterium longum subsp longum F8
Subsystem of AGORA2 Bifidobacterium longum subsp longum F8, a genome-scale metabolic model of Bifidobacterium longum subsp longum F8, version 2.01. It holds 9 reactions and 12 genes.

- D-Glutamate <-> 5-Oxo-D-proline + H2O in the cytosol. D-Glutamate hydro-lyase (cyclizing), encoded by BIL_RS03660.
- D-Glutamate <-> L-glutamate in the cytosol. glutamate racemase (EC 5.1.1.3), encoded by 722911.3.58.peg.
- 2-Oxoglutarate + L-alanine <-> L-glutamate + Pyruvate in the cytosol. L-Alanine Transaminase (EC 2.6.1.2), encoded by 722911.3.274.peg.
- ATP + L-glutamate + H+ <-> ADP + L-Glutamyl 1-phosphate in the cytosol. ATP:L-glutamate 1-phosphotransferase, encoded by WP_007056699.1 or BIL_RS04535.
- ATP + L-glutamate + Ammonium -> ADP + L-glutamine + H+ + phosphate in the cytosol. Glutamine Synthetase (EC 6.3.1.2), encoded by 722911.3.1887_18.peg or 722911.3.651_18.peg.
- 2 L-glutamate + NADP+ <-> 2-Oxoglutarate + L-glutamine + H+ + NADPH in the cytosol. L-Glutamate:NADP+ oxidoreductase (transaminating) (EC 1.4.1.13), encoded by BIL_RS05145 and BIL_RS05150.
- L-glutamate + H2O + NADP+ <-> 2-Oxoglutarate + H+ + NADPH + Ammonium in the cytosol. glutamate dehydrogenase (NADP) (EC 1.4.1.4), encoded by 722911.3.1486_8.peg.
- 2-Oxoglutarate + L-glutamine + H+ + NADH -> 2 L-glutamate + NAD+ in the cytosol. glutamate synthase (NADH2) (EC 1.4.1.13), encoded by 722911.3.392_2.peg or 722911.3.393_1.peg.
- L-glutamate + H+ -> 4-Aminobutanoate + CO2 in the cytosol. Glutamate Decarboxylase (EC 4.1.1.15), no gene assigned.